Cardiolipin Biosynthesis CL(22:5(4Z,7Z,10Z,13Z,16Z)/14:0/18:1(9Z)/18:1(9Z)) (SMP0229604)

Organism: Homo sapiens
Category: Metabolite Pathway / Metabolic

Description
Cardiolipin (CL) is an important component of the inner mitochondrial membrane where it constitutes about 20% of the total lipid composition. It is essential for the optimal function of numerous enzymes that are involved in mitochondrial energy metabolism (Wikipedia). Cardiolipin biosynthesis occurs mainly in the mitochondria, but there also exists an alternative synthesis route for CDP-diacylglycerol that takes place in the endoplasmic reticulum. This second route may supplement this pathway. All membrane-localized enzymes are coloured dark green in the image. First, dihydroxyacetone phosphate (or glycerone phosphate) from glycolysis is used by the cytosolic enzyme glycerol-3-phosphate dehydrogenase [NAD(+)] to synthesize sn-glycerol 3-phosphate. Second, the mitochondrial outer membrane enzyme glycerol-3-phosphate acyltransferase esterifies an acyl-group to the sn-1 position of sn-glycerol 3-phosphate to form 1-acyl-sn-glycerol 3-phosphate (lysophosphatidic acid or LPA). Third, the enzyme 1-acyl-sn-glycerol-3-phosphate acyltransferase converts LPA into phosphatidic acid (PA or 1,2-diacyl-sn-glycerol 3-phosphate) by esterifying an acyl-group to the sn-2 position of the glycerol backbone. PA is then transferred to the inner mitochondrial membrane to continue cardiolipin synthesis. Fourth, magnesium-dependent phosphatidate cytidylyltransferase catalyzes the conversion of PA into CDP-diacylglycerol. Fifth, CDP-diacylglycerol--glycerol-3-phosphate 3-phosphatidyltransferase synthesizes phosphatidylglycerophosphate (PGP). Sixth, phosphatidylglycerophosphatase and protein-tyrosine phosphatase dephosphorylates PGP to form phosphatidylglycerol (PG). Last, cardiolipin synthase catalyzes the synthesis of cardiolipin by transferring a phosphatidyl group from a second CDP-diacylglycerol to PG. It requires a divalent metal cation cofactor.

Reactions among these elements
1. Dihydroxyacetone phosphate + NADH => Glycerol 3-phosphate + NAD; catalysed by Glycerol-3-phosphate dehydrogenase [NAD(+)], cytoplasmic (GPD1)
2. Osbondoyl-CoA + Glycerol 3-phosphate => Coenzyme A + LysoPA(22:5(4Z,7Z,10Z,13Z,16Z)/0:0); catalysed by Glycerol-3-phosphate acyltransferase (GPAM)

Proteins
Glycerol-3-phosphate dehydrogenase [NAD(+)], cytoplasmic (GPD1, P21695); 1-Acyl-sn-glycerol-3-phosphate acyltransferase epsilon (AGPAT5, Q9NUQ2); Phosphatidate cytidylyltransferase 2 (CDS2, O95674); CDP-diacylglycerol--glycerol-3-phosphate 3-phosphatidyltransferase, mitochondrial (PGS1, Q32NB8); Phosphatidylglycerophosphatase and protein-tyrosine phosphatase 1 (PTPMT1, Q8WUK0); Cardiolipin synthase (CRLS1, Q9UJA2); Glycerol-3-phosphate acyltransferase

Genes in the diagram
GPAM

Metabolites
CDP-DG(18:1(9Z)/18:1(9Z)); Coenzyme A; Cytidine monophosphate; Cytidine triphosphate; Dihydroxyacetone phosphate; Glycerol 3-phosphate; Hydrogen Ion; LysoPA(22:5(4Z,7Z,10Z,13Z,16Z)/0:0); NAD; NADH; Osbondoyl-CoA; PA(22:5(4Z,7Z,10Z,13Z,16Z)/14:0); PG(16:0/16:0); Phosphate; Pyrophosphate; Tetradecanoyl-CoA ; Water

References
PMID 16678169, PMID 21173190, PMID 22409430, PMID 16460752, PMID 24549054, PMID 7772607, PMID 14702039, PMID 17974005